Model Exported from COBRA Toolbox (hongzhonglu/yeast_GEM_multi_omics_analysis): Glycerolipid metabolism (part 1 of 2)
Organism: Saccharomyces cerevisiae S288C
253 reactions and 22 genes.

1. alcohol dehydrogenase (glycerol, NADP) (r_0164)
   D-glyceraldehyde + H+ + NADPH -> glycerol + NADP(+)  (cytoplasm)
   Genes: YPR1 [YDR368W] or GRE3 [YHR104W]

2. glycerol dehydrogenase (NADP-dependent) (r_0487)
   glycerol + NADP(+) -> glycerone + H+ + NADPH  (cytoplasm)
   Genes: GCY1 [YOR120W]

3. dihydroxyacetone kinase (r_0354)
   ATP + glycerone -> ADP + dihydroxyacetone phosphate + H+  (cytoplasm)
   Genes: DAK2 [YFL053W] or DAK1 [YML070W]

4. glycerol kinase (r_0488)
   ATP + glycerol -> ADP + glycerol 3-phosphate + H+  (cytoplasm)
   Genes: GUT1 [YHL032C]

5. glycerol-3-phosphatase (r_0489)
   glycerol 3-phosphate + H2O -> glycerol + phosphate  (cytoplasm)
   Genes: GPP2 [YER062C] or GPP1 [YIL053W]

6. glycerol-3-phosphate acyltransferase (16:0), ER membrane (r_2308)
   2 H+ + palmitoyl-CoA + glycerol 3-phosphate -> CoA + 1-acyl-sn-glycerol 3-phosphate (16:0)  (cytoplasm)
   Genes: SCT1 [YBL011W] or GPT2 [YKR067W]
   Note: model.S(1281,1000) curated (PR #222)

7. 1-acyl-sn-glycerol-3-phosphate acyltransferase (1-16:0, 2-16:1), ER membrane (r_2332)
   palmitoleoyl-CoA(4-) + 1-acyl-sn-glycerol 3-phosphate (16:0) -> CoA + phosphatidate (1-16:0, 2-16:1)  (cytoplasm)
   Genes: ALE1 [YOR175C]

8. 1-acyl-sn-glycerol-3-phosphate acyltransferase (1-16:0, 2-18:1), ER membrane (r_2333)
   oleoyl-CoA + 1-acyl-sn-glycerol 3-phosphate (16:0) -> CoA + phosphatidate (1-16:0, 2-18:1)  (cytoplasm)
   Genes: SLC1 [YDL052C] or ALE1 [YOR175C]

9. glycerol-3-phosphate acyltransferase (16:1), ER membrane (r_2309)
   2 H+ + palmitoleoyl-CoA(4-) + glycerol 3-phosphate -> CoA + 1-acyl-sn-glycerol 3-phosphate (16:1)  (cytoplasm)
   Genes: SCT1 [YBL011W] or GPT2 [YKR067W]
   Note: model.S(1281,1001) curated (PR #222)

10. 1-acyl-sn-glycerol-3-phosphate acyltransferase (1-16:1, 2-16:1), ER membrane (r_2334)
   palmitoleoyl-CoA(4-) + 1-acyl-sn-glycerol 3-phosphate (16:1) -> CoA + phosphatidate (1-16:1, 2-16:1)  (cytoplasm)
   Genes: ALE1 [YOR175C]

11. 1-acyl-sn-glycerol-3-phosphate acyltransferase (1-16:1, 2-18:1), ER membrane (r_2335)
   oleoyl-CoA + 1-acyl-sn-glycerol 3-phosphate (16:1) -> CoA + phosphatidate (1-16:1, 2-18:1)  (cytoplasm)
   Genes: SLC1 [YDL052C] or ALE1 [YOR175C]

12. glycerol-3-phosphate acyltransferase (18:0), ER membrane (r_2310)
   2 H+ + stearoyl-CoA + glycerol 3-phosphate -> CoA + 1-acyl-sn-glycerol 3-phosphate (18:0)  (cytoplasm)
   Genes: GPT2 [YKR067W]
   Note: model.S(1281,1002) curated (PR #222)

13. 1-acyl-sn-glycerol-3-phosphate acyltransferase (1-18:0, 2-16:1), ER membrane (r_2336)
   palmitoleoyl-CoA(4-) + 1-acyl-sn-glycerol 3-phosphate (18:0) -> CoA + phosphatidate (1-18:0, 2-16:1)  (cytoplasm)
   Genes: ALE1 [YOR175C]

14. 1-acyl-sn-glycerol-3-phosphate acyltransferase (1-18:0, 2-18:1), ER membrane (r_2337)
   oleoyl-CoA + 1-acyl-sn-glycerol 3-phosphate (18:0) -> CoA + phosphatidate (1-18:0, 2-18:1)  (cytoplasm)
   Genes: SLC1 [YDL052C] or ALE1 [YOR175C]

15. glycerol-3-phosphate acyltransferase (18:1), ER membrane (r_2311)
   2 H+ + oleoyl-CoA + glycerol 3-phosphate -> CoA + 1-acyl-sn-glycerol 3-phosphate (18:1)  (cytoplasm)
   Genes: GPT2 [YKR067W]
   Note: model.S(1281,1003) curated (PR #222)

16. 1-acyl-sn-glycerol-3-phosphate acyltransferase (1-18:1, 2-16:1), ER membrane (r_2338)
   palmitoleoyl-CoA(4-) + 1-acyl-sn-glycerol 3-phosphate (18:1) -> CoA + phosphatidate (1-18:1, 2-16:1)  (cytoplasm)
   Genes: ALE1 [YOR175C]

17. 1-acyl-sn-glycerol-3-phosphate acyltransferase (1-18:1, 2-18:1), ER membrane (r_2339)
   oleoyl-CoA + 1-acyl-sn-glycerol 3-phosphate (18:1) -> CoA + phosphatidate (1-18:1, 2-18:1)  (cytoplasm)
   Genes: SLC1 [YDL052C] or ALE1 [YOR175C]

18. dihydroxyacetone phosphate acyltransferase (16:0), ER membrane (r_2312)
   2 H+ + palmitoyl-CoA + dihydroxyacetone phosphate -> CoA + acylglycerone phosphate (16:0)  (cytoplasm)
   Genes: SCT1 [YBL011W] or GPT2 [YKR067W]
   Note: model.S(1281,1004) curated (PR #222)

19. dihydroxyacetone phosphate acyltransferase (16:1), ER membrane (r_2313)
   2 H+ + palmitoleoyl-CoA(4-) + dihydroxyacetone phosphate -> CoA + acylglycerone phosphate (16:1)  (cytoplasm)
   Genes: SCT1 [YBL011W] or GPT2 [YKR067W]
   Note: model.S(1281,1005) curated (PR #222)

20. dihydroxyacetone phosphate acyltransferase (18:0), ER membrane (r_2314)
   2 H+ + stearoyl-CoA + dihydroxyacetone phosphate -> CoA + acylglycerone phosphate (18:0)  (cytoplasm)
   Genes: GPT2 [YKR067W]
   Note: model.S(1281,1006) curated (PR #222)

21. dihydroxyacetone phosphate acyltransferase (18:1), ER membrane (r_2315)
   2 H+ + oleoyl-CoA + dihydroxyacetone phosphate -> CoA + acylglycerone phosphate (18:1)  (cytoplasm)
   Genes: GPT2 [YKR067W]
   Note: model.S(1281,1007) curated (PR #222)

22. glycerol-3-phosphate acyltransferase (16:0), lipid particle (r_2316)
   glycerol 3-phosphate + 2 H+ + palmitoyl-CoA -> CoA + 1-acyl-sn-glycerol 3-phosphate (16:0)  (cytoplasm)
   Genes: GPT2 [YKR067W]
   Note: model.S(1281,1008) curated (PR #222)

23. glycerol-3-phosphate acyltransferase (16:1), lipid particle (r_2317)
   glycerol 3-phosphate + 2 H+ + palmitoleoyl-CoA(4-) -> CoA + 1-acyl-sn-glycerol 3-phosphate (16:1)  (cytoplasm)
   Genes: GPT2 [YKR067W]
   Note: model.S(1281,1009) curated (PR #222)

24. glycerol-3-phosphate acyltransferase (18:0), lipid particle (r_2318)
   glycerol 3-phosphate + 2 H+ + stearoyl-CoA -> CoA + 1-acyl-sn-glycerol 3-phosphate (18:0)  (cytoplasm)
   Genes: GPT2 [YKR067W]
   Note: model.S(1281,1010) curated (PR #222)

25. glycerol-3-phosphate acyltransferase (18:1), lipid particle (r_2319)
   glycerol 3-phosphate + 2 H+ + oleoyl-CoA -> CoA + 1-acyl-sn-glycerol 3-phosphate (18:1)  (cytoplasm)
   Genes: GPT2 [YKR067W]
   Note: model.S(1281,1011) curated (PR #222)

26. dihydroxyacetone phosphate acyltransferase (16:0), lipid particle (r_2320)
   dihydroxyacetone phosphate + 2 H+ + palmitoyl-CoA -> CoA + acylglycerone phosphate (16:0)  (cytoplasm)
   Genes: GPT2 [YKR067W]
   Note: model.S(605,1012) curated (PR #222)

27. dihydroxyacetone phosphate acyltransferase (16:1), lipid particle (r_2321)
   dihydroxyacetone phosphate + 2 H+ + palmitoleoyl-CoA(4-) -> CoA + acylglycerone phosphate (16:1)  (cytoplasm)
   Genes: GPT2 [YKR067W]
   Note: model.S(605,1013) curated (PR #222)

28. dihydroxyacetone phosphate acyltransferase (18:0), lipid particle (r_2322)
   dihydroxyacetone phosphate + 2 H+ + stearoyl-CoA -> CoA + acylglycerone phosphate (18:0)  (cytoplasm)
   Genes: GPT2 [YKR067W]
   Note: model.S(605,1014) curated (PR #222)

29. dihydroxyacetone phosphate acyltransferase (18:1), lipid particle (r_2323)
   dihydroxyacetone phosphate + 2 H+ + oleoyl-CoA -> CoA + acylglycerone phosphate (18:1)  (cytoplasm)
   Genes: GPT2 [YKR067W]
   Note: model.S(605,1015) curated (PR #222)

30. diacylglycerol acyltransferase (1-16:0, 2-16:1, 3-16:0), ER membrane (r_2368)
   palmitoyl-CoA + diglyceride (1-16:0, 2-16:1) -> CoA + triglyceride (1-16:0, 2-16:1, 3-16:0)  (cytoplasm)
   Genes: ARE1 [YCR048W] or ARE2 [YNR019W] or DGA1 [YOR245C]

31. diacylglycerol acyltransferase (1-16:0, 2-18:1, 3-16:0), ER membrane (r_2369)
   palmitoyl-CoA + diglyceride (1-16:0, 2-18:1) -> CoA + triglyceride (1-16:0, 2-18:1, 3-16:0)  (cytoplasm)
   Genes: ARE1 [YCR048W] or ARE2 [YNR019W] or DGA1 [YOR245C]

32. diacylglycerol acyltransferase (1-16:1, 2-16:1, 3-16:0), ER membrane (r_2370)
   palmitoyl-CoA + diglyceride (1-16:1, 2-16:1) -> CoA + triglyceride (1-16:1, 2-16:1, 3-16:0)  (cytoplasm)
   Genes: ARE1 [YCR048W] or ARE2 [YNR019W] or DGA1 [YOR245C]

33. diacylglycerol acyltransferase (1-16:1, 2-18:1, 3-16:0), ER membrane (r_2371)
   palmitoyl-CoA + diglyceride (1-16:1, 2-18:1) -> CoA + triglyceride (1-16:1, 2-18:1, 3-16:0)  (cytoplasm)
   Genes: ARE1 [YCR048W] or ARE2 [YNR019W] or DGA1 [YOR245C]

34. diacylglycerol acyltransferase (1-18:0, 2-16:1, 3-16:0), ER membrane (r_2372)
   palmitoyl-CoA + diglyceride (1-18:0, 2-16:1) -> CoA + triglyceride (1-18:0, 2-16:1, 3-16:0)  (cytoplasm)
   Genes: ARE1 [YCR048W] or ARE2 [YNR019W] or DGA1 [YOR245C]

35. diacylglycerol acyltransferase (1-18:0, 2-18:1, 3-16:0), ER membrane (r_2373)
   palmitoyl-CoA + diglyceride (1-18:0, 2-18:1) -> CoA + triglyceride (1-18:0, 2-18:1, 3-16:0)  (cytoplasm)
   Genes: ARE1 [YCR048W] or ARE2 [YNR019W] or DGA1 [YOR245C]

36. diacylglycerol acyltransferase (1-18:1, 2-16:1, 3-16:0), ER membrane (r_2374)
   palmitoyl-CoA + diglyceride (1-18:1, 2-16:1) -> CoA + triglyceride (1-18:1, 2-16:1, 3-16:0)  (cytoplasm)
   Genes: ARE1 [YCR048W] or ARE2 [YNR019W] or DGA1 [YOR245C]

37. diacylglycerol acyltransferase (1-18:1, 2-18:1, 3-16:0), ER membrane (r_2375)
   palmitoyl-CoA + diglyceride (1-18:1, 2-18:1) -> CoA + triglyceride (1-18:1, 2-18:1, 3-16:0)  (cytoplasm)
   Genes: ARE1 [YCR048W] or ARE2 [YNR019W] or DGA1 [YOR245C]

38. diacylglycerol acyltransferase (1-16:0, 2-16:1, 3-16:1), ER membrane (r_2376)
   palmitoleoyl-CoA(4-) + diglyceride (1-16:0, 2-16:1) -> CoA + triglyceride (1-16:0, 2-16:1, 3-16:1)  (cytoplasm)
   Genes: ARE1 [YCR048W] or ARE2 [YNR019W] or DGA1 [YOR245C]

39. PE (1-16:0, 2-16:1) diacylglycerol (1-16:0, 2-16:1) acyltransferase, ER membrane (r_2884)
   diglyceride (1-16:0, 2-16:1) + phosphatidylethanolamine (1-16:0, 2-16:1) <-> triglyceride (1-16:0, 2-16:1, 3-16:1) + 1-acylglycerophosphoethanolamine (16:0)  (cytoplasm)
   Genes: LRO1 [YNR008W]

40. PE (1-16:1, 2-16:1) diacylglycerol (1-16:0, 2-16:1) acyltransferase, ER membrane (r_2885)
   diglyceride (1-16:0, 2-16:1) + phosphatidylethanolamine (1-16:1, 2-16:1) <-> triglyceride (1-16:0, 2-16:1, 3-16:1) + 1-acylglycerophosphoethanolamine (16:1)  (cytoplasm)
   Genes: LRO1 [YNR008W]

41. PE (1-18:0, 2-16:1) diacylglycerol (1-16:0, 2-16:1) acyltransferase, ER membrane (r_2886)
   diglyceride (1-16:0, 2-16:1) + phosphatidylethanolamine (1-18:0, 2-16:1) <-> triglyceride (1-16:0, 2-16:1, 3-16:1) + 1-acylglycerophosphoethanolamine (18:0)  (cytoplasm)
   Genes: LRO1 [YNR008W]

42. PE (1-18:1, 2-16:1) diacylglycerol (1-16:0, 2-16:1) acyltransferase, ER membrane (r_2887)
   diglyceride (1-16:0, 2-16:1) + phosphatidylethanolamine (1-18:1, 2-16:1) <-> triglyceride (1-16:0, 2-16:1, 3-16:1) + 1-acylglycerophosphoethanolamine (18:1)  (cytoplasm)
   Genes: LRO1 [YNR008W]

43. PC (1-16:0, 2-16:1) diacylglycerol (1-16:0, 2-16:1) acyltransferase, ER membrane (r_2948)
   diglyceride (1-16:0, 2-16:1) + phosphatidylcholine (1-16:0, 2-16:1) <-> triglyceride (1-16:0, 2-16:1, 3-16:1) + 1-acylglycerophosphocholine (16:0)  (cytoplasm)
   Genes: LRO1 [YNR008W]

44. PC (1-16:1, 2-16:1) diacylglycerol (1-16:0, 2-16:1) acyltransferase, ER membrane (r_2949)
   diglyceride (1-16:0, 2-16:1) + phosphatidylcholine (1-16:1, 2-16:1) <-> triglyceride (1-16:0, 2-16:1, 3-16:1) + 1-acylglycerophosphocholine (16:1)  (cytoplasm)
   Genes: LRO1 [YNR008W]

45. PC (1-18:0, 2-16:1) diacylglycerol (1-16:0, 2-16:1) acyltransferase, ER membrane (r_2950)
   diglyceride (1-16:0, 2-16:1) + phosphatidylcholine (1-18:0, 2-16:1) <-> triglyceride (1-16:0, 2-16:1, 3-16:1) + 1-acylglycerophosphocholine (18:0)  (cytoplasm)
   Genes: LRO1 [YNR008W]

46. PC (1-18:1, 2-16:1) diacylglycerol (1-16:0, 2-16:1) acyltransferase, ER membrane (r_2951)
   diglyceride (1-16:0, 2-16:1) + phosphatidylcholine (1-18:1, 2-16:1) <-> triglyceride (1-16:0, 2-16:1, 3-16:1) + 1-acylglycerophosphocholine (18:1)  (cytoplasm)
   Genes: LRO1 [YNR008W]

47. PC (1-18:1, 2-18:1) diacylglycerol (1-16:0, 2-16:1) acyltransferase, ER membrane (r_2955)
   diglyceride (1-16:0, 2-16:1) + phosphatidylcholine (1-18:1, 2-18:1) <-> triglyceride (1-16:0, 2-16:1, 3-18:1) + 1-acylglycerophosphocholine (18:1)  (cytoplasm)
   Genes: LRO1 [YNR008W]

48. PE (1-16:0, 2-18:1) diacylglycerol (1-16:0, 2-16:1) acyltransferase, ER membrane (r_2888)
   diglyceride (1-16:0, 2-16:1) + phosphatidylethanolamine (1-16:0, 2-18:1) <-> triglyceride (1-16:0, 2-16:1, 3-18:1) + 1-acylglycerophosphoethanolamine (16:0)  (cytoplasm)
   Genes: LRO1 [YNR008W]

49. PE (1-16:1, 2-18:1) diacylglycerol (1-16:0, 2-16:1) acyltransferase, ER membrane (r_2889)
   diglyceride (1-16:0, 2-16:1) + phosphatidylethanolamine (1-16:1, 2-18:1) <-> triglyceride (1-16:0, 2-16:1, 3-18:1) + 1-acylglycerophosphoethanolamine (16:1)  (cytoplasm)
   Genes: LRO1 [YNR008W]

50. PE (1-18:0, 2-18:1) diacylglycerol (1-16:0, 2-16:1) acyltransferase, ER membrane (r_2890)
   diglyceride (1-16:0, 2-16:1) + phosphatidylethanolamine (1-18:0, 2-18:1) <-> triglyceride (1-16:0, 2-16:1, 3-18:1) + 1-acylglycerophosphoethanolamine (18:0)  (cytoplasm)
   Genes: LRO1 [YNR008W]

51. PE (1-18:1, 2-18:1) diacylglycerol (1-16:0, 2-16:1) acyltransferase, ER membrane (r_2891)
   diglyceride (1-16:0, 2-16:1) + phosphatidylethanolamine (1-18:1, 2-18:1) <-> triglyceride (1-16:0, 2-16:1, 3-18:1) + 1-acylglycerophosphoethanolamine (18:1)  (cytoplasm)
   Genes: LRO1 [YNR008W]

52. PC (1-16:0, 2-18:1) diacylglycerol (1-16:0, 2-16:1) acyltransferase, ER membrane (r_2952)
   diglyceride (1-16:0, 2-16:1) + phosphatidylcholine (1-16:0, 2-18:1) <-> triglyceride (1-16:0, 2-16:1, 3-18:1) + 1-acylglycerophosphocholine (16:0)  (cytoplasm)
   Genes: LRO1 [YNR008W]

53. PC (1-16:1, 2-18:1) diacylglycerol (1-16:0, 2-16:1) acyltransferase, ER membrane (r_2953)
   diglyceride (1-16:0, 2-16:1) + phosphatidylcholine (1-16:1, 2-18:1) <-> triglyceride (1-16:0, 2-16:1, 3-18:1) + 1-acylglycerophosphocholine (16:1)  (cytoplasm)
   Genes: LRO1 [YNR008W]

54. PC (1-18:0, 2-18:1) diacylglycerol (1-16:0, 2-16:1) acyltransferase, ER membrane (r_2954)
   diglyceride (1-16:0, 2-16:1) + phosphatidylcholine (1-18:0, 2-18:1) <-> triglyceride (1-16:0, 2-16:1, 3-18:1) + 1-acylglycerophosphocholine (18:0)  (cytoplasm)
   Genes: LRO1 [YNR008W]

55. PC (1-18:0, 2-16:1) diacylglycerol (1-16:1, 2-16:1) acyltransferase, ER membrane (r_2958)
   diglyceride (1-16:1, 2-16:1) + phosphatidylcholine (1-18:0, 2-16:1) <-> triglyceride (1-16:1, 2-16:1, 3-16:1) + 1-acylglycerophosphocholine (18:0)  (cytoplasm)
   Genes: LRO1 [YNR008W]

56. PE (1-16:0, 2-16:1) diacylglycerol (1-16:1, 2-16:1) acyltransferase, ER membrane (r_2892)
   diglyceride (1-16:1, 2-16:1) + phosphatidylethanolamine (1-16:0, 2-16:1) <-> triglyceride (1-16:1, 2-16:1, 3-16:1) + 1-acylglycerophosphoethanolamine (16:0)  (cytoplasm)
   Genes: LRO1 [YNR008W]

57. PE (1-16:1, 2-16:1) diacylglycerol (1-16:1, 2-16:1) acyltransferase, ER membrane (r_2893)
   diglyceride (1-16:1, 2-16:1) + phosphatidylethanolamine (1-16:1, 2-16:1) <-> triglyceride (1-16:1, 2-16:1, 3-16:1) + 1-acylglycerophosphoethanolamine (16:1)  (cytoplasm)
   Genes: LRO1 [YNR008W]

58. PE (1-18:0, 2-16:1) diacylglycerol (1-16:1, 2-16:1) acyltransferase, ER membrane (r_2894)
   diglyceride (1-16:1, 2-16:1) + phosphatidylethanolamine (1-18:0, 2-16:1) <-> triglyceride (1-16:1, 2-16:1, 3-16:1) + 1-acylglycerophosphoethanolamine (18:0)  (cytoplasm)
   Genes: LRO1 [YNR008W]

59. PE (1-18:1, 2-16:1) diacylglycerol (1-16:1, 2-16:1) acyltransferase, ER membrane (r_2895)
   diglyceride (1-16:1, 2-16:1) + phosphatidylethanolamine (1-18:1, 2-16:1) <-> triglyceride (1-16:1, 2-16:1, 3-16:1) + 1-acylglycerophosphoethanolamine (18:1)  (cytoplasm)
   Genes: LRO1 [YNR008W]

60. PC (1-16:0, 2-16:1) diacylglycerol (1-16:1, 2-16:1) acyltransferase, ER membrane (r_2956)
   diglyceride (1-16:1, 2-16:1) + phosphatidylcholine (1-16:0, 2-16:1) <-> triglyceride (1-16:1, 2-16:1, 3-16:1) + 1-acylglycerophosphocholine (16:0)  (cytoplasm)
   Genes: LRO1 [YNR008W]

61. PC (1-16:1, 2-16:1) diacylglycerol (1-16:1, 2-16:1) acyltransferase, ER membrane (r_2957)
   diglyceride (1-16:1, 2-16:1) + phosphatidylcholine (1-16:1, 2-16:1) <-> triglyceride (1-16:1, 2-16:1, 3-16:1) + 1-acylglycerophosphocholine (16:1)  (cytoplasm)
   Genes: LRO1 [YNR008W]

62. PC (1-18:1, 2-16:1) diacylglycerol (1-16:1, 2-16:1) acyltransferase, ER membrane (r_2959)
   diglyceride (1-16:1, 2-16:1) + phosphatidylcholine (1-18:1, 2-16:1) <-> triglyceride (1-16:1, 2-16:1, 3-16:1) + 1-acylglycerophosphocholine (18:1)  (cytoplasm)
   Genes: LRO1 [YNR008W]

63. PC (1-18:1, 2-18:1) diacylglycerol (1-16:1, 2-16:1) acyltransferase, ER membrane (r_2963)
   diglyceride (1-16:1, 2-16:1) + phosphatidylcholine (1-18:1, 2-18:1) <-> triglyceride (1-16:1, 2-16:1, 3-18:1) + 1-acylglycerophosphocholine (18:1)  (cytoplasm)
   Genes: LRO1 [YNR008W]

64. PE (1-16:0, 2-18:1) diacylglycerol (1-16:1, 2-16:1) acyltransferase, ER membrane (r_2896)
   diglyceride (1-16:1, 2-16:1) + phosphatidylethanolamine (1-16:0, 2-18:1) <-> triglyceride (1-16:1, 2-16:1, 3-18:1) + 1-acylglycerophosphoethanolamine (16:0)  (cytoplasm)
   Genes: LRO1 [YNR008W]

65. PE (1-16:1, 2-18:1) diacylglycerol (1-16:1, 2-16:1) acyltransferase, ER membrane (r_2897)
   diglyceride (1-16:1, 2-16:1) + phosphatidylethanolamine (1-16:1, 2-18:1) <-> triglyceride (1-16:1, 2-16:1, 3-18:1) + 1-acylglycerophosphoethanolamine (16:1)  (cytoplasm)
   Genes: LRO1 [YNR008W]

66. PE (1-18:0, 2-18:1) diacylglycerol (1-16:1, 2-16:1) acyltransferase, ER membrane (r_2898)
   diglyceride (1-16:1, 2-16:1) + phosphatidylethanolamine (1-18:0, 2-18:1) <-> triglyceride (1-16:1, 2-16:1, 3-18:1) + 1-acylglycerophosphoethanolamine (18:0)  (cytoplasm)
   Genes: LRO1 [YNR008W]

67. PE (1-18:1, 2-18:1) diacylglycerol (1-16:1, 2-16:1) acyltransferase, ER membrane (r_2899)
   diglyceride (1-16:1, 2-16:1) + phosphatidylethanolamine (1-18:1, 2-18:1) <-> triglyceride (1-16:1, 2-16:1, 3-18:1) + 1-acylglycerophosphoethanolamine (18:1)  (cytoplasm)
   Genes: LRO1 [YNR008W]

68. PC (1-16:0, 2-18:1) diacylglycerol (1-16:1, 2-16:1) acyltransferase, ER membrane (r_2960)
   diglyceride (1-16:1, 2-16:1) + phosphatidylcholine (1-16:0, 2-18:1) <-> triglyceride (1-16:1, 2-16:1, 3-18:1) + 1-acylglycerophosphocholine (16:0)  (cytoplasm)
   Genes: LRO1 [YNR008W]

69. PC (1-16:1, 2-18:1) diacylglycerol (1-16:1, 2-16:1) acyltransferase, ER membrane (r_2961)
   diglyceride (1-16:1, 2-16:1) + phosphatidylcholine (1-16:1, 2-18:1) <-> triglyceride (1-16:1, 2-16:1, 3-18:1) + 1-acylglycerophosphocholine (16:1)  (cytoplasm)
   Genes: LRO1 [YNR008W]

70. PC (1-18:0, 2-18:1) diacylglycerol (1-16:1, 2-16:1) acyltransferase, ER membrane (r_2962)
   diglyceride (1-16:1, 2-16:1) + phosphatidylcholine (1-18:0, 2-18:1) <-> triglyceride (1-16:1, 2-16:1, 3-18:1) + 1-acylglycerophosphocholine (18:0)  (cytoplasm)
   Genes: LRO1 [YNR008W]

71. PC (1-18:0, 2-16:1) diacylglycerol (1-18:0, 2-16:1) acyltransferase, ER membrane (r_2966)
   diglyceride (1-18:0, 2-16:1) + phosphatidylcholine (1-18:0, 2-16:1) <-> triglyceride (1-18:0, 2-16:1, 3-16:1) + 1-acylglycerophosphocholine (18:0)  (cytoplasm)
   Genes: LRO1 [YNR008W]

72. PE (1-16:0, 2-16:1) diacylglycerol (1-18:0, 2-16:1) acyltransferase, ER membrane (r_2900)
   diglyceride (1-18:0, 2-16:1) + phosphatidylethanolamine (1-16:0, 2-16:1) <-> triglyceride (1-18:0, 2-16:1, 3-16:1) + 1-acylglycerophosphoethanolamine (16:0)  (cytoplasm)
   Genes: LRO1 [YNR008W]

73. PE (1-16:1, 2-16:1) diacylglycerol (1-18:0, 2-16:1) acyltransferase, ER membrane (r_2901)
   diglyceride (1-18:0, 2-16:1) + phosphatidylethanolamine (1-16:1, 2-16:1) <-> triglyceride (1-18:0, 2-16:1, 3-16:1) + 1-acylglycerophosphoethanolamine (16:1)  (cytoplasm)
   Genes: LRO1 [YNR008W]

74. PE (1-18:0, 2-16:1) diacylglycerol (1-18:0, 2-16:1) acyltransferase, ER membrane (r_2902)
   diglyceride (1-18:0, 2-16:1) + phosphatidylethanolamine (1-18:0, 2-16:1) <-> triglyceride (1-18:0, 2-16:1, 3-16:1) + 1-acylglycerophosphoethanolamine (18:0)  (cytoplasm)
   Genes: LRO1 [YNR008W]

75. PE (1-18:1, 2-16:1) diacylglycerol (1-18:0, 2-16:1) acyltransferase, ER membrane (r_2903)
   diglyceride (1-18:0, 2-16:1) + phosphatidylethanolamine (1-18:1, 2-16:1) <-> triglyceride (1-18:0, 2-16:1, 3-16:1) + 1-acylglycerophosphoethanolamine (18:1)  (cytoplasm)
   Genes: LRO1 [YNR008W]

76. PC (1-16:0, 2-16:1) diacylglycerol (1-18:0, 2-16:1) acyltransferase, ER membrane (r_2964)
   diglyceride (1-18:0, 2-16:1) + phosphatidylcholine (1-16:0, 2-16:1) <-> triglyceride (1-18:0, 2-16:1, 3-16:1) + 1-acylglycerophosphocholine (16:0)  (cytoplasm)
   Genes: LRO1 [YNR008W]

77. PC (1-16:1, 2-16:1) diacylglycerol (1-18:0, 2-16:1) acyltransferase, ER membrane (r_2965)
   diglyceride (1-18:0, 2-16:1) + phosphatidylcholine (1-16:1, 2-16:1) <-> triglyceride (1-18:0, 2-16:1, 3-16:1) + 1-acylglycerophosphocholine (16:1)  (cytoplasm)
   Genes: LRO1 [YNR008W]

78. PC (1-18:1, 2-16:1) diacylglycerol (1-18:0, 2-16:1) acyltransferase, ER membrane (r_2967)
   diglyceride (1-18:0, 2-16:1) + phosphatidylcholine (1-18:1, 2-16:1) <-> triglyceride (1-18:0, 2-16:1, 3-16:1) + 1-acylglycerophosphocholine (18:1)  (cytoplasm)
   Genes: LRO1 [YNR008W]

79. PC (1-18:1, 2-18:1) diacylglycerol (1-18:0, 2-16:1) acyltransferase, ER membrane (r_2971)
   diglyceride (1-18:0, 2-16:1) + phosphatidylcholine (1-18:1, 2-18:1) <-> triglyceride (1-18:0, 2-16:1, 3-18:1) + 1-acylglycerophosphocholine (18:1)  (cytoplasm)
   Genes: LRO1 [YNR008W]

80. PE (1-16:0, 2-18:1) diacylglycerol (1-18:0, 2-16:1) acyltransferase, ER membrane (r_2904)
   diglyceride (1-18:0, 2-16:1) + phosphatidylethanolamine (1-16:0, 2-18:1) <-> triglyceride (1-18:0, 2-16:1, 3-18:1) + 1-acylglycerophosphoethanolamine (16:0)  (cytoplasm)
   Genes: LRO1 [YNR008W]

81. PE (1-16:1, 2-18:1) diacylglycerol (1-18:0, 2-16:1) acyltransferase, ER membrane (r_2905)
   diglyceride (1-18:0, 2-16:1) + phosphatidylethanolamine (1-16:1, 2-18:1) <-> triglyceride (1-18:0, 2-16:1, 3-18:1) + 1-acylglycerophosphoethanolamine (16:1)  (cytoplasm)
   Genes: LRO1 [YNR008W]

82. PE (1-18:0, 2-18:1) diacylglycerol (1-18:0, 2-16:1) acyltransferase, ER membrane (r_2906)
   diglyceride (1-18:0, 2-16:1) + phosphatidylethanolamine (1-18:0, 2-18:1) <-> triglyceride (1-18:0, 2-16:1, 3-18:1) + 1-acylglycerophosphoethanolamine (18:0)  (cytoplasm)
   Genes: LRO1 [YNR008W]

83. PE (1-18:1, 2-18:1) diacylglycerol (1-18:0, 2-16:1) acyltransferase, ER membrane (r_2907)
   diglyceride (1-18:0, 2-16:1) + phosphatidylethanolamine (1-18:1, 2-18:1) <-> triglyceride (1-18:0, 2-16:1, 3-18:1) + 1-acylglycerophosphoethanolamine (18:1)  (cytoplasm)
   Genes: LRO1 [YNR008W]

84. PC (1-16:0, 2-18:1) diacylglycerol (1-18:0, 2-16:1) acyltransferase, ER membrane (r_2968)
   diglyceride (1-18:0, 2-16:1) + phosphatidylcholine (1-16:0, 2-18:1) <-> triglyceride (1-18:0, 2-16:1, 3-18:1) + 1-acylglycerophosphocholine (16:0)  (cytoplasm)
   Genes: LRO1 [YNR008W]

85. PC (1-16:1, 2-18:1) diacylglycerol (1-18:0, 2-16:1) acyltransferase, ER membrane (r_2969)
   diglyceride (1-18:0, 2-16:1) + phosphatidylcholine (1-16:1, 2-18:1) <-> triglyceride (1-18:0, 2-16:1, 3-18:1) + 1-acylglycerophosphocholine (16:1)  (cytoplasm)
   Genes: LRO1 [YNR008W]

86. PC (1-18:0, 2-18:1) diacylglycerol (1-18:0, 2-16:1) acyltransferase, ER membrane (r_2970)
   diglyceride (1-18:0, 2-16:1) + phosphatidylcholine (1-18:0, 2-18:1) <-> triglyceride (1-18:0, 2-16:1, 3-18:1) + 1-acylglycerophosphocholine (18:0)  (cytoplasm)
   Genes: LRO1 [YNR008W]

87. PC (1-18:0, 2-16:1) diacylglycerol (1-18:1, 2-16:1) acyltransferase, ER membrane (r_2974)
   diglyceride (1-18:1, 2-16:1) + phosphatidylcholine (1-18:0, 2-16:1) <-> triglyceride (1-18:1, 2-16:1, 3-16:1) + 1-acylglycerophosphocholine (18:0)  (cytoplasm)
   Genes: LRO1 [YNR008W]

88. PE (1-16:0, 2-16:1) diacylglycerol (1-18:1, 2-16:1) acyltransferase, ER membrane (r_2908)
   diglyceride (1-18:1, 2-16:1) + phosphatidylethanolamine (1-16:0, 2-16:1) <-> triglyceride (1-18:1, 2-16:1, 3-16:1) + 1-acylglycerophosphoethanolamine (16:0)  (cytoplasm)
   Genes: LRO1 [YNR008W]

89. PE (1-16:1, 2-16:1) diacylglycerol (1-18:1, 2-16:1) acyltransferase, ER membrane (r_2909)
   diglyceride (1-18:1, 2-16:1) + phosphatidylethanolamine (1-16:1, 2-16:1) <-> triglyceride (1-18:1, 2-16:1, 3-16:1) + 1-acylglycerophosphoethanolamine (16:1)  (cytoplasm)
   Genes: LRO1 [YNR008W]

90. PE (1-18:0, 2-16:1) diacylglycerol (1-18:1, 2-16:1) acyltransferase, ER membrane (r_2910)
   diglyceride (1-18:1, 2-16:1) + phosphatidylethanolamine (1-18:0, 2-16:1) <-> triglyceride (1-18:1, 2-16:1, 3-16:1) + 1-acylglycerophosphoethanolamine (18:0)  (cytoplasm)
   Genes: LRO1 [YNR008W]

91. PE (1-18:1, 2-16:1) diacylglycerol (1-18:1, 2-16:1) acyltransferase, ER membrane (r_2911)
   diglyceride (1-18:1, 2-16:1) + phosphatidylethanolamine (1-18:1, 2-16:1) <-> triglyceride (1-18:1, 2-16:1, 3-16:1) + 1-acylglycerophosphoethanolamine (18:1)  (cytoplasm)
   Genes: LRO1 [YNR008W]

92. PC (1-16:0, 2-16:1) diacylglycerol (1-18:1, 2-16:1) acyltransferase, ER membrane (r_2972)
   diglyceride (1-18:1, 2-16:1) + phosphatidylcholine (1-16:0, 2-16:1) <-> triglyceride (1-18:1, 2-16:1, 3-16:1) + 1-acylglycerophosphocholine (16:0)  (cytoplasm)
   Genes: LRO1 [YNR008W]

93. PC (1-16:1, 2-16:1) diacylglycerol (1-18:1, 2-16:1) acyltransferase, ER membrane (r_2973)
   diglyceride (1-18:1, 2-16:1) + phosphatidylcholine (1-16:1, 2-16:1) <-> triglyceride (1-18:1, 2-16:1, 3-16:1) + 1-acylglycerophosphocholine (16:1)  (cytoplasm)
   Genes: LRO1 [YNR008W]

94. PC (1-18:1, 2-16:1) diacylglycerol (1-18:1, 2-16:1) acyltransferase, ER membrane (r_2975)
   diglyceride (1-18:1, 2-16:1) + phosphatidylcholine (1-18:1, 2-16:1) <-> triglyceride (1-18:1, 2-16:1, 3-16:1) + 1-acylglycerophosphocholine (18:1)  (cytoplasm)
   Genes: LRO1 [YNR008W]

95. PC (1-18:1, 2-18:1) diacylglycerol (1-18:1, 2-16:1) acyltransferase, ER membrane (r_2979)
   diglyceride (1-18:1, 2-16:1) + phosphatidylcholine (1-18:1, 2-18:1) <-> triglyceride (1-18:1, 2-16:1, 3-18:1) + 1-acylglycerophosphocholine (18:1)  (cytoplasm)
   Genes: LRO1 [YNR008W]

96. PE (1-16:0, 2-18:1) diacylglycerol (1-18:1, 2-16:1) acyltransferase, ER membrane (r_2912)
   diglyceride (1-18:1, 2-16:1) + phosphatidylethanolamine (1-16:0, 2-18:1) <-> triglyceride (1-18:1, 2-16:1, 3-18:1) + 1-acylglycerophosphoethanolamine (16:0)  (cytoplasm)
   Genes: LRO1 [YNR008W]

97. PE (1-16:1, 2-18:1) diacylglycerol (1-18:1, 2-16:1) acyltransferase, ER membrane (r_2913)
   diglyceride (1-18:1, 2-16:1) + phosphatidylethanolamine (1-16:1, 2-18:1) <-> triglyceride (1-18:1, 2-16:1, 3-18:1) + 1-acylglycerophosphoethanolamine (16:1)  (cytoplasm)
   Genes: LRO1 [YNR008W]

98. PE (1-18:0, 2-18:1) diacylglycerol (1-18:1, 2-16:1) acyltransferase, ER membrane (r_2914)
   diglyceride (1-18:1, 2-16:1) + phosphatidylethanolamine (1-18:0, 2-18:1) <-> triglyceride (1-18:1, 2-16:1, 3-18:1) + 1-acylglycerophosphoethanolamine (18:0)  (cytoplasm)
   Genes: LRO1 [YNR008W]

99. PE (1-18:1, 2-18:1) diacylglycerol (1-18:1, 2-16:1) acyltransferase, ER membrane (r_2915)
   diglyceride (1-18:1, 2-16:1) + phosphatidylethanolamine (1-18:1, 2-18:1) <-> triglyceride (1-18:1, 2-16:1, 3-18:1) + 1-acylglycerophosphoethanolamine (18:1)  (cytoplasm)
   Genes: LRO1 [YNR008W]

100. PC (1-16:0, 2-18:1) diacylglycerol (1-18:1, 2-16:1) acyltransferase, ER membrane (r_2976)
   diglyceride (1-18:1, 2-16:1) + phosphatidylcholine (1-16:0, 2-18:1) <-> triglyceride (1-18:1, 2-16:1, 3-18:1) + 1-acylglycerophosphocholine (16:0)  (cytoplasm)
   Genes: LRO1 [YNR008W]

101. PC (1-16:1, 2-18:1) diacylglycerol (1-18:1, 2-16:1) acyltransferase, ER membrane (r_2977)
   diglyceride (1-18:1, 2-16:1) + phosphatidylcholine (1-16:1, 2-18:1) <-> triglyceride (1-18:1, 2-16:1, 3-18:1) + 1-acylglycerophosphocholine (16:1)  (cytoplasm)
   Genes: LRO1 [YNR008W]

102. PC (1-18:0, 2-18:1) diacylglycerol (1-18:1, 2-16:1) acyltransferase, ER membrane (r_2978)
   diglyceride (1-18:1, 2-16:1) + phosphatidylcholine (1-18:0, 2-18:1) <-> triglyceride (1-18:1, 2-16:1, 3-18:1) + 1-acylglycerophosphocholine (18:0)  (cytoplasm)
   Genes: LRO1 [YNR008W]

103. PC (1-18:0, 2-16:1) diacylglycerol (1-16:0, 2-18:1) acyltransferase, ER membrane (r_2982)
   diglyceride (1-16:0, 2-18:1) + phosphatidylcholine (1-18:0, 2-16:1) <-> triglyceride (1-16:0, 2-18:1, 3-16:1) + 1-acylglycerophosphocholine (18:0)  (cytoplasm)
   Genes: LRO1 [YNR008W]

104. PE (1-16:0, 2-16:1) diacylglycerol (1-16:0, 2-18:1) acyltransferase, ER membrane (r_2916)
   diglyceride (1-16:0, 2-18:1) + phosphatidylethanolamine (1-16:0, 2-16:1) <-> triglyceride (1-16:0, 2-18:1, 3-16:1) + 1-acylglycerophosphoethanolamine (16:0)  (cytoplasm)
   Genes: LRO1 [YNR008W]

105. PE (1-16:1, 2-16:1) diacylglycerol (1-16:0, 2-18:1) acyltransferase, ER membrane (r_2917)
   diglyceride (1-16:0, 2-18:1) + phosphatidylethanolamine (1-16:1, 2-16:1) <-> triglyceride (1-16:0, 2-18:1, 3-16:1) + 1-acylglycerophosphoethanolamine (16:1)  (cytoplasm)
   Genes: LRO1 [YNR008W]

106. PE (1-18:0, 2-16:1) diacylglycerol (1-16:0, 2-18:1) acyltransferase, ER membrane (r_2918)
   diglyceride (1-16:0, 2-18:1) + phosphatidylethanolamine (1-18:0, 2-16:1) <-> triglyceride (1-16:0, 2-18:1, 3-16:1) + 1-acylglycerophosphoethanolamine (18:0)  (cytoplasm)
   Genes: LRO1 [YNR008W]

107. PE (1-18:1, 2-16:1) diacylglycerol (1-16:0, 2-18:1) acyltransferase, ER membrane (r_2919)
   diglyceride (1-16:0, 2-18:1) + phosphatidylethanolamine (1-18:1, 2-16:1) <-> triglyceride (1-16:0, 2-18:1, 3-16:1) + 1-acylglycerophosphoethanolamine (18:1)  (cytoplasm)
   Genes: LRO1 [YNR008W]

108. PC (1-16:0, 2-16:1) diacylglycerol (1-16:0, 2-18:1) acyltransferase, ER membrane (r_2980)
   diglyceride (1-16:0, 2-18:1) + phosphatidylcholine (1-16:0, 2-16:1) <-> triglyceride (1-16:0, 2-18:1, 3-16:1) + 1-acylglycerophosphocholine (16:0)  (cytoplasm)
   Genes: LRO1 [YNR008W]

109. PC (1-16:1, 2-16:1) diacylglycerol (1-16:0, 2-18:1) acyltransferase, ER membrane (r_2981)
   diglyceride (1-16:0, 2-18:1) + phosphatidylcholine (1-16:1, 2-16:1) <-> triglyceride (1-16:0, 2-18:1, 3-16:1) + 1-acylglycerophosphocholine (16:1)  (cytoplasm)
   Genes: LRO1 [YNR008W]

110. PC (1-18:1, 2-16:1) diacylglycerol (1-16:0, 2-18:1) acyltransferase, ER membrane (r_2983)
   diglyceride (1-16:0, 2-18:1) + phosphatidylcholine (1-18:1, 2-16:1) <-> triglyceride (1-16:0, 2-18:1, 3-16:1) + 1-acylglycerophosphocholine (18:1)  (cytoplasm)
   Genes: LRO1 [YNR008W]

111. PC (1-18:1, 2-18:1) diacylglycerol (1-16:0, 2-18:1) acyltransferase, ER membrane (r_2987)
   diglyceride (1-16:0, 2-18:1) + phosphatidylcholine (1-18:1, 2-18:1) <-> triglyceride (1-16:0, 2-18:1, 3-18:1) + 1-acylglycerophosphocholine (18:1)  (cytoplasm)
   Genes: LRO1 [YNR008W]

112. PE (1-16:0, 2-18:1) diacylglycerol (1-16:0, 2-18:1) acyltransferase, ER membrane (r_2920)
   diglyceride (1-16:0, 2-18:1) + phosphatidylethanolamine (1-16:0, 2-18:1) <-> triglyceride (1-16:0, 2-18:1, 3-18:1) + 1-acylglycerophosphoethanolamine (16:0)  (cytoplasm)
   Genes: LRO1 [YNR008W]

113. PE (1-16:1, 2-18:1) diacylglycerol (1-16:0, 2-18:1) acyltransferase, ER membrane (r_2921)
   diglyceride (1-16:0, 2-18:1) + phosphatidylethanolamine (1-16:1, 2-18:1) <-> triglyceride (1-16:0, 2-18:1, 3-18:1) + 1-acylglycerophosphoethanolamine (16:1)  (cytoplasm)
   Genes: LRO1 [YNR008W]

114. PE (1-18:0, 2-18:1) diacylglycerol (1-16:0, 2-18:1) acyltransferase, ER membrane (r_2922)
   diglyceride (1-16:0, 2-18:1) + phosphatidylethanolamine (1-18:0, 2-18:1) <-> triglyceride (1-16:0, 2-18:1, 3-18:1) + 1-acylglycerophosphoethanolamine (18:0)  (cytoplasm)
   Genes: LRO1 [YNR008W]

115. PE (1-18:1, 2-18:1) diacylglycerol (1-16:0, 2-18:1) acyltransferase, ER membrane (r_2923)
   diglyceride (1-16:0, 2-18:1) + phosphatidylethanolamine (1-18:1, 2-18:1) <-> triglyceride (1-16:0, 2-18:1, 3-18:1) + 1-acylglycerophosphoethanolamine (18:1)  (cytoplasm)
   Genes: LRO1 [YNR008W]

116. PC (1-16:0, 2-18:1) diacylglycerol (1-16:0, 2-18:1) acyltransferase, ER membrane (r_2984)
   diglyceride (1-16:0, 2-18:1) + phosphatidylcholine (1-16:0, 2-18:1) <-> triglyceride (1-16:0, 2-18:1, 3-18:1) + 1-acylglycerophosphocholine (16:0)  (cytoplasm)
   Genes: LRO1 [YNR008W]

117. PC (1-16:1, 2-18:1) diacylglycerol (1-16:0, 2-18:1) acyltransferase, ER membrane (r_2985)
   diglyceride (1-16:0, 2-18:1) + phosphatidylcholine (1-16:1, 2-18:1) <-> triglyceride (1-16:0, 2-18:1, 3-18:1) + 1-acylglycerophosphocholine (16:1)  (cytoplasm)
   Genes: LRO1 [YNR008W]

118. PC (1-18:0, 2-18:1) diacylglycerol (1-16:0, 2-18:1) acyltransferase, ER membrane (r_2986)
   diglyceride (1-16:0, 2-18:1) + phosphatidylcholine (1-18:0, 2-18:1) <-> triglyceride (1-16:0, 2-18:1, 3-18:1) + 1-acylglycerophosphocholine (18:0)  (cytoplasm)
   Genes: LRO1 [YNR008W]

119. PC (1-18:0, 2-16:1) diacylglycerol (1-16:1, 2-18:1) acyltransferase, ER membrane (r_2990)
   diglyceride (1-16:1, 2-18:1) + phosphatidylcholine (1-18:0, 2-16:1) <-> triglyceride (1-16:1, 2-18:1, 3-16:1) + 1-acylglycerophosphocholine (18:0)  (cytoplasm)
   Genes: LRO1 [YNR008W]

120. PE (1-16:0, 2-16:1) diacylglycerol (1-16:1, 2-18:1) acyltransferase, ER membrane (r_2924)
   diglyceride (1-16:1, 2-18:1) + phosphatidylethanolamine (1-16:0, 2-16:1) <-> triglyceride (1-16:1, 2-18:1, 3-16:1) + 1-acylglycerophosphoethanolamine (16:0)  (cytoplasm)
   Genes: LRO1 [YNR008W]

121. PE (1-16:1, 2-16:1) diacylglycerol (1-16:1, 2-18:1) acyltransferase, ER membrane (r_2925)
   diglyceride (1-16:1, 2-18:1) + phosphatidylethanolamine (1-16:1, 2-16:1) <-> triglyceride (1-16:1, 2-18:1, 3-16:1) + 1-acylglycerophosphoethanolamine (16:1)  (cytoplasm)
   Genes: LRO1 [YNR008W]

122. PE (1-18:0, 2-16:1) diacylglycerol (1-16:1, 2-18:1) acyltransferase, ER membrane (r_2926)
   diglyceride (1-16:1, 2-18:1) + phosphatidylethanolamine (1-18:0, 2-16:1) <-> triglyceride (1-16:1, 2-18:1, 3-16:1) + 1-acylglycerophosphoethanolamine (18:0)  (cytoplasm)
   Genes: LRO1 [YNR008W]

123. PE (1-18:1, 2-16:1) diacylglycerol (1-16:1, 2-18:1) acyltransferase, ER membrane (r_2927)
   diglyceride (1-16:1, 2-18:1) + phosphatidylethanolamine (1-18:1, 2-16:1) <-> triglyceride (1-16:1, 2-18:1, 3-16:1) + 1-acylglycerophosphoethanolamine (18:1)  (cytoplasm)
   Genes: LRO1 [YNR008W]